One subsystem of The Consensus Genome-Scale Metabolic Model of Yeast (hongzhonglu/digital_cell_course), a genome-scale metabolic model of Saccharomyces cerevisiae S288C: 28 reactions and 4 genes.

reaction | equation | compartment | EC | gene rule | PMID
1D-myo-inositol 1-phosphate transport | 1D-myo-inositol 1-phosphate [endoplasmic reticulum] <=> 1D-myo-inositol 1-phosphate [cytoplasm] | several | - | - | -
ADP transport | ADP [cytoplasm] <=> ADP [endoplasmic reticulum] | several | - | - | -
ATP transport | ATP [cytoplasm] <=> ATP [endoplasmic reticulum] | several | - | - | -
CO2 transport | CO2 [cytoplasm] <=> CO2 [endoplasmic reticulum] | several | - | - | -
coenzyme A transport | CoA [cytoplasm] <=> CoA [endoplasmic reticulum] | several | - | - | -
dolichol phosphate transport | dolichyl phosphate [cytoplasm] <=> dolichyl phosphate [endoplasmic reticulum] | several | - | - | -
ergosta-5,6,22,24,(28)-tetraen-3beta-ol transport | ergosta-5,7,22,24(28)-tetraen-3beta-ol [cytoplasm] <=> ergosta-5,7,22,24(28)-tetraen-3beta-ol [endoplasmic reticulum] | several | - | - | -
ergosterol transport | ergosterol [endoplasmic reticulum] <=> ergosterol [cytoplasm] | several | - | - | -
H+ diffusion | H+ [cytoplasm] <=> H+ [endoplasmic reticulum] | several | - | - | -
hexacosanoyl-CoA transport | hexacosanoyl-CoA [cytoplasm] <=> hexacosanoyl-CoA [endoplasmic reticulum] | several | - | - | -
mannan transport | mannan [cytoplasm] <=> mannan [endoplasmic reticulum] | several | - | - | -
NADP(+) transport | NADP(+) [cytoplasm] <=> NADP(+) [endoplasmic reticulum] | several | - | - | -
NADPH transport | NADPH [cytoplasm] <=> NADPH [endoplasmic reticulum] | several | - | - | -
O2 transport | oxygen [cytoplasm] <=> oxygen [endoplasmic reticulum] | several | - | - | -
palmitoyl-CoA transport | palmitoyl-CoA [cytoplasm] <=> palmitoyl-CoA [endoplasmic reticulum] | several | - | - | -
squalene transport | squalene [cytoplasm] <=> squalene [endoplasmic reticulum] | several | - | - | -
squalene-2,3-epoxide transport | (S)-2,3-epoxysqualene [endoplasmic reticulum] <=> (S)-2,3-epoxysqualene [cytoplasm] | several | - | - | -
tetracosanoyl-CoA transport | tetracosanoyl-CoA [cytoplasm] <=> tetracosanoyl-CoA [endoplasmic reticulum] | several | - | - | -
water diffusion | H2O [cytoplasm] <=> H2O [endoplasmic reticulum] | several | - | AQY2 or AQY1 | -
long-chain base transport | long-chain base backbone [endoplasmic reticulum] => long-chain base backbone [cytoplasm] | several | - | - | -
long-chain base phosphate transport | long-chain base phosphate backbone [endoplasmic reticulum] => long-chain base phosphate backbone [cytoplasm] | several | - | - | -
Manganese-transporting ATPase 1 (EC 3.6.3.-) | ATP [cytoplasm] + H2O [cytoplasm] + Mn(2+) [cytoplasm] <=> ADP [cytoplasm] + H+ [cytoplasm] + phosphate [cytoplasm] + Mn(2+) [endoplasmic reticulum] | several | 3.6.3.- | SPF1 | -
Putative sulfate transporter YPR003C | sulphate [cytoplasm] <=> sulphate [endoplasmic reticulum] | several | - | YPR003C | -
acetate transport | acetate [cytoplasm] <=> acetate [endoplasmic reticulum] | several | - | - | -
O-phosphoethanolamine transport | H+ [cytoplasm] + O-phosphoethanolamine [cytoplasm] <=> H+ [endoplasmic reticulum] + O-phosphoethanolamine [endoplasmic reticulum] | several | - | - | -
UMP transport | UMP [cytoplasm] <=> UMP [endoplasmic reticulum] | several | - | - | -
glutathione transport | glutathione [cytoplasm] <=> glutathione [endoplasmic reticulum] | several | - | - | -
UDP-D-glucose transport | UDP-D-glucose [cytoplasm] <=> UDP-D-glucose [endoplasmic reticulum] | several | - | - | -

Subsystem: Transport [c, er]